One subsystem of Path2Models BMID000000142144, a genome-scale metabolic model of Mycoplasma haemofelis (strain Ohio2): 2 reactions and 1 gene.
The model assigns no subsystems; reactions are grouped by the KEGG pathway of their KEGG reaction, so a group may be only a fragment of its pathway. Arrows are two-way because the pipeline did not curate directions.

reaction | equation | compartment | EC | gene rule | PMID
5,10-Methylenetetrahydrofolate:glycine hydroxymethyltransferase | (6R)-5,10-methylenetetrahydrofolate + H2O + glycine ⇌ L-serine + (6S)-5,6,7,8-tetrahydrofolate | intracellular | 2.1.2.1 | MHF_0102 | -
L-Serine:glyoxylate aminotransferase | L-serine + glyoxylate ⇌ glycine + 3-hydroxypyruvate | intracellular | 2.6.1.45 | MHF_0102 | -

Subsystem: Glyoxylate and dicarboxylate metabolism